One subsystem of Path2Models BMID000000141445, a genome-scale metabolic model of Rhodobacter sphaeroides (strain ATCC 17029 / ATH 2.4.9): 18 reactions and 34 genes.
The model assigns no subsystems; reactions are grouped by the KEGG pathway of their KEGG reaction, so a group may be only a fragment of its pathway. Arrows are two-way because the pipeline did not curate directions.

reaction | equation | compartment | EC | gene rule | PMID
(S)-3-Hydroxybutanoyl-CoA hydro-lyase | H2O + crotonoyl-CoA(4-) <-> (S)-3-hydroxybutanoyl-CoA(4-) | intracellular | 4.2.1.-, 4.2.1.116, 4.2.1.17, 4.2.1.55 | Rsph17029_0871 or Rsph17029_0009 or MetaCyc_GHC8_3583_MONOMER or MetaCyc_GHC8_3617_MONOMER or MetaCyc_GHC8_3618_MONOMER or MetaCyc_GHC8_3694_MONOMER or MetaCyc_GHC8_9_MONOMER or MetaCyc_GHC8_1313_MONOMER or MetaCyc_GHC8_1818_MONOMER or MetaCyc_GHC8_2612_MONOMER | -
(S)-3-Hydroxybutanoyl-CoA:NADP+ oxidoreductase | H(+) + acetoacetyl-CoA(4-) + NADPH <-> (S)-3-hydroxybutanoyl-CoA(4-) + NADP(+) | intracellular | 1.1.1.157, 1.1.1.35 | Rsph17029_0321 or Rsph17029_3650 or Rsph17029_0871 or Rsph17029_3178 | -
Acetyl-CoA:acetyl-CoA C-acetyltransferase | CoA + acetoacetyl-CoA(4-) <-> 2 acetyl-CoA(4-) | intracellular | 2.3.1.16, 2.3.1.9 | Rsph17029_0022 or Rsph17029_0872 or Rsph17029_2401 or Rsph17029_3179 or Rsph17029_3921 | -
acetaldehyde:NAD+ oxidoreductase (CoA-acetylating) | H(+) + NADH(2-) + acetyl-CoA(4-) <-> CoA + acetaldehyde + NAD(+) | intracellular | 1.2.1.10 | MetaCyc_GHC8_3441_MONOMER or MetaCyc_GHC8_163_MONOMER or MetaCyc_GHC8_1011_MONOMER or MetaCyc_GHC8_1052_MONOMER or MetaCyc_GHC8_2996_MONOMER | -
benzene,NADH:oxygene 1,2-oxidoreductase | H(+) + NADH(2-) + benzene + dioxygen <-> cis-1,2-dihydrobenzene-1,2-diol + NAD(+) | intracellular | 1.14.12.3 | Rsph17029_2559 | -
2-Hydroxymuconate semialdehyde:NAD+ 6-oxidoreductase | 2-Hydroxymuconate semialdehyde + H2O + NAD(+) <-> H(+) + NADH(2-) + (3E)-2-oxohex-3-enedioate | intracellular | 1.2.1.-, 1.2.1.32, 1.2.1.85 | MetaCyc_GHC8_3221_MONOMER | -
2,3-dihydroxybenzenesulfonate 2,3-dioxygenase | H2O + 2,3-dihydroxybenzenesulfonate + dioxygen <-> 2 H(+) + (3E)-2-oxohex-3-enedioate + HSO(3)(-) | intracellular | 1.13.11.2 | Rsph17029_3747 | -
4-Oxalocrotonate carboxy-lyase | H(+) + (3E)-2-oxohex-3-enedioate <-> CO(2) + 2-Hydroxy-2,4-pentadienoate | intracellular | 4.1.1.77 | - | -
4-Carboxymuconolactone carboxy-lyase | H(+) + 2-(carboxylatomethyl)-5-oxo-2,5-dihydro-2-furoate(2-) <-> CO(2) + 5-oxo-4,5-dihydro-2-furylacetate | intracellular | 4.1.1.44 | Rsph17029_1186 or MetaCyc_GHC8_1206_MONOMER | -
4-carboxymethylbut-3-en-4-olide enol-lactonohydrolase | H2O + 5-oxo-4,5-dihydro-2-furylacetate <-> H(+) + 3-oxoadipate | intracellular | 3.1.1.24 | Rsph17029_0925 or MetaCyc_GHC8_943_MONOMER | -
4-carboxy-4-hydroxy-2-oxoadipate oxaloacetate-lyase (pyruvate-forming) | pyruvate + oxaloacetate <-> 2-hydroxy-4-oxobutane-1,2,4-tricarboxylate | intracellular | 4.1.3.17, 4.1.3.- | Rsph17029_3908 | -
4-hydroxy-4-methyl-2-oxoglutarate pyruvate-lyase (pyruvate-forming) | 2 pyruvate <-> 4-hydroxy-4-methyl-2-oxoglutarate(2-) | intracellular | 4.1.3.17 | Rsph17029_3908 | -
Catechol:oxygen 2,3-oxidoreductase (decyclizing) | H(+) + 2-Hydroxymuconate semialdehyde <-> H(+) + catechol + dioxygen | intracellular | 1.13.11.2 | Rsph17029_3747 | -
Protocatechuate:oxygen 3,4-oxidoreductase (decyclizing) | 2 H(+) + 3-carboxy-cis,cis-muconate(3-) <-> 3,4-dihydroxybenzoate + dioxygen | intracellular | 1.13.11.3 | - | -
benzoyl-CoA:acceptor oxidoreductase | 2 H(+) + reduced ferredoxin + 4-hydroxybenzoyl-CoA(4-) <-> oxidized ferredoxin + H2O + benzoyl-CoA | intracellular | 1.3.7.9 | - | -
4-Hydroxybenzoate:CoA ligase (AMP-forming) | diphosphate(3-) + AMP + 4-hydroxybenzoyl-CoA(4-) <-> CoA + 4-hydroxybenzoate + ATP | intracellular | 6.2.1.27 | MetaCyc_GHC8_3611_MONOMER | -
4-Hydroxybenzoyl-CoA hydrolase | H2O + 4-hydroxybenzoyl-CoA(4-) <-> H(+) + CoA + 4-hydroxybenzoate | intracellular | 3.1.2.23 | MetaCyc_GHC8_2363_MONOMER | -
2-Carboxy-2,5-dihydro-5-oxofuran-2-acetate lyase (decyclizing) | H(+) + 3-carboxy-cis,cis-muconate(3-) <-> 2-(carboxylatomethyl)-5-oxo-2,5-dihydro-2-furoate(2-) | intracellular | 5.5.1.2 | MetaCyc_GHC8_914_MONOMER | -

Subsystem: Benzoate degradation